AGORA 1.03 Paenibacillus daejeonensis DSM 15491: Tetrahydrobiopterin metabolism
Organism: Paenibacillus daejeonensis DSM 15491
4 reactions and 5 genes.

1. GTP Cyclohydrolase I (GTPCI), EC 3.5.4.16
   GTP + Water → 7,8-dihydroneopterin 3-triphosphate(4-) + Formate + proton  (cytosol)
   Genes: 1122917.3.peg.1653

2. Tetrahydrobiopterin-4A-Carbinolamine Dehydratase (THBPT4ACAMDASE)
   4a-hydroxytetrahydrobiopterin → 6,7-dihydrobiopterin + Water  (cytosol)
   Genes: g.29647.CDS.2175

3. 6, 7-Dihydropteridine Reductase (DHPR), EC 1.5.1.34
   6,7-dihydrobiopterin + proton + Nicotinamide adenine dinucleotide - reduced → Nicotinamide adenine dinucleotide + 5,6,7,8-tetrahydrobiopterin  (cytosol)
   Genes: g.29647.CDS.5034 or g.29647.CDS.4721 or g.29647.CDS.5896

4. NADPH:6, 7-Dihydropteridine Oxidoreductase Ec:1.5.1.34 (r0398)
   6,7-dihydrobiopterin + proton + Nicotinamide adenine dinucleotide phosphate - reduced → Nicotinamide adenine dinucleotide phosphate + 5,6,7,8-tetrahydrobiopterin  (cytosol)
   Genes: g.29647.CDS.5034 or g.29647.CDS.5896 or g.29647.CDS.4721